beta-Alanine metabolism - Caloramator sp. Dgby_cultured_2
KEGG pathway cald00410
Organism: Caloramator sp. Dgby_cultured_2 (Prokaryotes > Bacteria > Clostridia > Caloramator)
Derived from the reference map by orthology, which does not show that the pathway is active here.
Class: Metabolism > Metabolism of other amino acids

Reactions:
  Propanoyl-CoA <=> Propenoyl-CoA. Electron-transferring flavoprotein + Propanoyl-CoA <=> Reduced electron-transferring flavoprotein + Propenoyl-CoA (R04432, EC 1.3.8.1). Catalysed by butyryl-CoA dehydrogenase: PWK10_11550.
  5,6-Dihydrouracil <=> 3-Ureidopropionate. 5,6-Dihydrouracil + H2O <=> 3-Ureidopropionate (R02269, EC 3.5.2.2). Catalysed by dihydropyrimidinase: allB (PWK10_12280).
